Chlorocyclohexane and chlorobenzene degradation in Mycobacterium tuberculosis K
Subsystem of 1249615.4 (emmamglass/PATHGENN), a genome-scale metabolic model of Mycobacterium tuberculosis K. It holds 10 reactions and 12 genes.
The model file names no subsystems; reactions are grouped by the subsystem or pathway that their identifiers have in BiGG, VMH, KEGG or MetaCyc, so a group may be only a fragment of its pathway.
Gene identifiers with a prefix, such as mnr:ACZ75_23670, appear to be sequence matches in KEGG and can belong to other species.

1. 1,3,4,6-Tetrachloro-1,4-cyclohexadiene chlorohydrolase (rxn20040_c), EC 3.8.1.5
   1,3,4,6-Tetrachloro-1,4-cyclohexadiene + H2O <=> H+ + Cl- + 2,4,5-Trichloro-2,5-cyclohexadiene-1-ol  (cytosol)
   Genes: mnr:ACZ75_23670 or mtu:Rv1833c or rhoz:GXP67_10580 or ome:OLMES_3894 or aab:A4R43_02775 or mte:CCDC5079_2123 or mtu:Rv2579

2. LINB2-RXN (rxn20041_c), EC 3.8.1.5
   2,4,5-Trichloro-2,5-cyclohexadiene-1-ol + H2O <=> 2,5-Dichloro-2,5-cyclohexadiene-1,4-diol + H+ + Cl-  (cytosol)
   Genes: mnr:ACZ75_23670 or mtu:Rv1833c or rhoz:GXP67_10580 or ome:OLMES_3894 or aab:A4R43_02775 or mte:CCDC5079_2123 or mtu:Rv2579

3. beta-hexachlorocyclohexane halidohydrolase (rxn07484_c), EC 3.8.1.5
   beta-BHC + H2O <=> beta-2,3,4,5,6-Pentachlorocyclohexanol + H+ + Cl-  (cytosol)
   Genes: mnr:ACZ75_23670 or mtu:Rv1833c or rhoz:GXP67_10580 or ome:OLMES_3894 or aab:A4R43_02775 or mte:CCDC5079_2123 or mtu:Rv2579

4. beta-2,3,4,5,6-Pentachlorocyclohexanol halidohydrolase (rxn07485_c), EC 3.8.1.5
   H2O + beta-2,3,4,5,6-Pentachlorocyclohexanol <=> beta-2,3,5,6-Tetrachloro-1,4-cyclohexanediol + H+ + Cl-  (cytosol)
   Genes: mnr:ACZ75_23670 or mtu:Rv1833c or rhoz:GXP67_10580 or ome:OLMES_3894 or aab:A4R43_02775 or mte:CCDC5079_2123 or mtu:Rv2579

5. Chloroacetic acid halidohydrolase (rxn03599_c), EC 3.8.1.2, 3.8.1.3
   H2O + Chloroacetic acid <=> H+ + Cl- + Glycolate  (cytosol)
   Genes: mff:MFFC18_14860 or teh:GKE56_03810 or actw:F7P10_23695

6. 4-carboxymethylenebut-2-en-4-olide lactonohydrolase (rxn38509_c), EC 3.1.1.45
   trans-4-Carboxymethylenebut-2-en-4-olide + H2O <=> Maleylacetate + H+  (cytosol)
   Genes: mtu:Rv2765 or mtu:Rv2054

7. 4-Carboxymethylenebut-2-en-4-olide lactonohydrolase (rxn38059_c), EC 3.1.1.45
   4-Carboxymethylenebut-2-en-4-olide + H2O <=> H+ + Maleylacetate  (cytosol)
   Genes: mtu:Rv2765 or mtu:Rv2054

8. 4-carboxymethylenebut-2-en-4-olide lactonohydrolase (rxn04650_c), EC 3.1.1.45
   2,5-Dichloro-carboxymethylenebut-2-en-4-olide + H2O => 2,5-Dichloro-4-oxohex-2-enedioate + H+  (cytosol)
   Genes: mtu:Rv2765 or mtu:Rv2054

9. 2,3,5-trichlorodienelactone lactonohydrolase (rxn15998_c), EC 3.1.1.45
   2,3,5-Trichlorodienelactone + H2O => 2,3,5-Trichloromaleylacetate + H+  (cytosol)
   Genes: mtu:Rv2765 or mtu:Rv2054

10. Protoanemonin lactonohydrolase (rxn03800_c), EC 3.1.1.45
   Protoanemonin + H2O <=> cis-Acetylacrylate + H+  (cytosol)
   Genes: mtu:Rv2765 or mtu:Rv2054

Genes: mnr:ACZ75_23670, mtu:Rv1833c, rhoz:GXP67_10580, ome:OLMES_3894, aab:A4R43_02775, mte:CCDC5079_2123, mtu:Rv2579, mtu:Rv2765, mtu:Rv2054, mff:MFFC18_14860, teh:GKE56_03810, actw:F7P10_23695